De Novo Triacylglycerol Biosynthesis TG(16:0/18:3(6Z,9Z,12Z)/20:0) (SMP0065265, PW066275)

Organism: Mus musculus
Category: Metabolic

Summary:
A triglyceride (TG, triacylglycerol, TAG, or triacylglyceride) is an ester derived from glycerol and three fatty acids. Triglycerides are the main constituents of body fat in humans and other animals, as well as vegetable fat. They are also present in the blood to enable the bidirectional transference of adipose fat and blood glucose from the liver, and are a major component of human skin oils (Wikipedia). De novo biosynthesis of triglycerides is also known as the phosphatidic acid pathway, and it is mainly associated with the liver and adipose tissue. All membrane-localized enzymes are coloured dark green in the image. First, dihydroxyacetone phosphate (or glycerone phosphate) from glycolysis is used by the cytosolic enzyme glycerol-3-phosphate dehydrogenase [NAD(+)] to synthesize sn-glycerol 3-phosphate. Second, the mitochondrial outer membrane enzyme glycerol-3-phosphate acyltransferase esterifies an acyl-group to the sn-1 position of sn-glycerol 3-phosphate to form 1-acyl-sn-glycerol 3-phosphate (lysophosphatidic acid or LPA). The next three steps are localized to the endoplasmic reticulum membrane. The enzyme 1-acyl-sn-glycerol-3-phosphate acyltransferase converts LPA into phosphatidic acid (1,2-diacyl-sn-glycerol 3-phosphate) by esterifying an acyl-group to the sn-2 position of the glycerol backbone. Next, magnesium-dependent phosphatidate phosphatase catalyzes the conversion of phosphatidic acid into diacylglycerol. Last, the enzyme diacylglycerol O-acyltransferase synthesizes triacylglycerol from diacylglycerol and a fatty acyl-CoA.

Reactions and transport:
1. NADH + Dihydroxyacetone phosphate + Hydrogen Ion => NAD + Glycerol 3-phosphate; catalyst: Glycerol-3-phosphate dehydrogenase [NAD(+)], cytoplasmic (Gpd1)
2. Palmityl-CoA + Glycerol 3-phosphate => Coenzyme A + LPA(16:0/0:0); catalyst: Glycerol-3-phosphate acyltransferase 1, mitochondrial (Gpam)
3. Transport: LPA(16:0/0:0) [Mitochondrial Outer Membrane] => LPA(16:0/0:0) [Endoplasmic Reticulum Membrane]
4. LPA(16:0/0:0) + gamma-Linolenoyl-CoA => Coenzyme A + PA(16:0/18:3(6Z,9Z,12Z)); catalyst: 1-acyl-sn-glycerol-3-phosphate acyltransferase beta (Agpat2)
5. PA(16:0/18:3(6Z,9Z,12Z)) + Water => DG(16:0/18:3(6Z,9Z,12Z)/0:0) + Phosphate; catalyst: Phosphatidate phosphatase LPIN1 (Lpin1)
6. Eicosanoyl-CoA + DG(16:0/18:3(6Z,9Z,12Z)/0:0) => Coenzyme A + TG(16:0/18:3(6Z,9Z,12Z)/20:0); catalyst: Diacylglycerol O-acyltransferase 1 (Dgat1)

Linked pathways:
Glycolysis via Dihydroxyacetone phosphate

Proteins:
Diacylglycerol O-acyltransferase 1 (Dgat1, Q9Z2A7); Glycerol-3-phosphate acyltransferase 1, mitochondrial (Gpam, Q61586); Phosphatidate phosphatase LPIN1 (Lpin1, Q91ZP3); 1-acyl-sn-glycerol-3-phosphate acyltransferase beta (Agpat2, Q8K3K7); Glycerol-3-phosphate dehydrogenase [NAD(+)], cytoplasmic (Gpd1, P13707)

Metabolites:
Coenzyme A; DG(16:0/18:3(6Z,9Z,12Z)/0:0); Dihydroxyacetone phosphate; Eicosanoyl-CoA; Glycerol 3-phosphate; Hydrogen Ion; LPA(16:0/0:0); NAD; NADH; PA(16:0/18:3(6Z,9Z,12Z)); Palmityl-CoA; Phosphate; TG(16:0/18:3(6Z,9Z,12Z)/20:0); Water; gamma-Linolenoyl-CoA